One subsystem of Pseudomonas_SEED_model (davidarturolr/BCOM4102), a genome-scale metabolic model of an organism or community that the file does not name: 4 reactions and 5 genes.
The model file names no subsystems; reactions are grouped by the subsystem or pathway that their identifiers have in BiGG, VMH, KEGG or MetaCyc, so a group may be only a fragment of its pathway.

- L-Arginine + Taurine <-> Ornithine + Taurocyamine in the cytosol_0. L-arginine:taurine amidinotransferase (EC 2.1.4.1), encoded by fig|6666666.757260.peg.1301.
- Phosphate + Acetyl-CoA <-> CoA + Acetylphosphate in the cytosol_0. acetyl CoA phosphate acetyltransferase (EC 2.3.1.8), encoded by fig|6666666.757260.peg.212.
- Phosphate + Sulfoacetaldehyde <-> Sulfite + Acetylphosphate in the cytosol_0. acetyl phosphate sulfite S acetyltransferase acyl phosphate hydrolysing 2 oxoethyl forming (EC 2.3.3.15), encoded by fig|6666666.757260.peg.1170.
- O2 + 2-Oxoglutarate + Taurine -> CO2 + Succinate + Sulfite + Aminoacetaldehyde in the cytosol_0. Taurine, 2-oxoglutarate:O2 oxidoreductase (sulfite-forming) (EC 1.14.11.17), encoded by fig|6666666.757260.peg.5695 or fig|6666666.757260.peg.5838.

Subsystem: Taurine and hypotaurine metabolism